One subsystem of SRR9220656.asm1 (Gibbons-Lab/2021_microbiome_course_data), a genome-scale metabolic model of an organism or community that the file does not name: 15 reactions and 19 genes.
The model file names no subsystems; reactions are grouped by the subsystem or pathway that their identifiers have in BiGG, VMH, KEGG or MetaCyc, so a group may be only a fragment of its pathway.

reaction | equation | compartment | EC | gene rule | PMID
Murein polymerizing transglycosylase | 2 Undecaprenyl-diphospho-N-acetylmuramoyl-(N-acetylglucosamine)-L-ala-D-glu-meso-2,6-diaminopimeloyl-D-ala-D-ala [cytosol] → 2 H+ [cytosol] + Two linked disacharide pentapeptide murein units (uncrosslinked, middle of chain) [periplasm] + 2 Undecaprenyl diphosphate [cytosol] | several | - | k141_196_110 or k141_196_173 or k141_1_71 or k141_57_161 or (k141_149_17 and k141_196_173) or (k141_149_17 and k141_1_71) or (k141_149_17 and k141_57_161) or (k141_149_17 and k141_196_115 and k141_196_173) or (k141_149_17 and k141_196_115 and k141_198_191) or (k141_149_17 and k141_196_115 and k141_1_71) or (k141_149_17 and k141_196_115 and k141_57_161) | -
Murein crosslinking transpeptidase 1A:(A2pm->D-ala) (periplasm) | Two linked disacharide pentapeptide murein units (uncrosslinked, middle of chain) → D-Alanine + Two disacharide linked murein units, pentapeptide crosslinked tetrapeptide (A2pm->D-ala) (middle of chain) | periplasm | - | k141_115_155 or k141_196_110 or k141_196_173 or k141_57_161 or (k141_115_155 and k141_196_110 and k141_196_173) or (k141_115_155 and k141_196_110 and k141_57_161) | -
Murein D,D-carboxypeptidase (murein5px4p) (periplasm) | H2O + Two disacharide linked murein units, pentapeptide crosslinked tetrapeptide (A2pm->D-ala) (middle of chain) → D-Alanine + Two disacharide linked murein units, tetrapeptide corsslinked tetrapeptide (A2pm->D-ala) (middle of chain) | periplasm | 3.4.16.4 | k141_115_158 or k141_120_70 or k141_194_40 or k141_198_165 or k141_199_119 or k141_25_21 | -
Murein L,D-carboxypeptidase (murein5px4p) (periplasm) | H2O + Two disacharide linked murein units, pentapeptide crosslinked tetrapeptide (A2pm->D-ala) (middle of chain) → D-Alanyl-D-alanine + Two disacharide linked murein units, tripeptide crosslinked tetrapeptide (A2pm->D-ala) (middle of chain) | periplasm | 3.4.17.13 | k141_142_379 or k141_142_67 or k141_194_127 or k141_194_15 or k141_65_18 | -
Murein crosslinking transpeptidase 1B:(A2pm->A2pm) (periplasm) | Two linked disacharide pentapeptide murein units (uncrosslinked, middle of chain) → D-Alanyl-D-alanine + Two disacharide linked murein units, pentapeptide corsslinked tripeptide (A2pm->A2pm) (middle of chain) | periplasm | - | k141_115_155 or k141_142_67 or k141_194_127 or k141_196_173 or k141_57_161 | -
Murein L,D-carboxypeptidase (murein5px3p) (periplasm) | H2O + Two disacharide linked murein units, pentapeptide corsslinked tripeptide (A2pm->A2pm) (middle of chain) → D-Alanyl-D-alanine + Two disacharide linked murein units, tripeptide crosslinked tripeptide (A2pm->A2pm) (middle of chain) | periplasm | 3.4.17.13 | k141_142_379 or k141_142_67 or k141_194_127 or k141_194_15 or k141_65_18 | -
Murein D,D-carboxypeptidase (murein5p5p) (periplasm) | H2O + Two linked disacharide pentapeptide murein units (uncrosslinked, middle of chain) → D-Alanine + Two linked disacharide pentapeptide and tetrapeptide murein units (uncrosslinked, middle of chain) | periplasm | 3.4.16.4 | k141_115_158 or k141_120_70 or k141_194_40 or k141_198_165 or k141_199_119 or k141_25_21 | -
Murein D,D-carboxypeptidase (murein5p4p) (periplasm) | H2O + Two linked disacharide pentapeptide and tetrapeptide murein units (uncrosslinked, middle of chain) → D-Alanine + Two linked disacharide tetrapeptide murein units (uncrosslinked, middle of chain) | periplasm | 3.4.16.4 | k141_115_158 or k141_120_70 or k141_194_40 or k141_198_165 or k141_199_119 or k141_25_21 | -
Murein L,D-carboxypeptidase (murein4p4p) (periplasm) | H2O + Two linked disacharide tetrapeptide murein units (uncrosslinked, middle of chain) → D-Alanine + Two linked disacharide tetrapeptide and tripeptide murein units (uncrosslinked, middle of chain) | periplasm | 3.4.17.13 | k141_142_379 or k141_142_67 or k141_194_127 or k141_194_15 or k141_65_18 | -
Murein L,D-carboxypeptidase (murein4p3p) (periplasm) | H2O + Two linked disacharide tetrapeptide and tripeptide murein units (uncrosslinked, middle of chain) → D-Alanine + Two linked disacharide tripeptide murein units (uncrosslinked, middle of chain) | periplasm | 3.4.17.13 | k141_142_379 or k141_142_67 or k141_194_127 or k141_194_15 or k141_65_18 | -
Murein L,D-carboxypeptidase (murein5p5p) (periplasm) | H2O + Two linked disacharide pentapeptide murein units (uncrosslinked, middle of chain) → D-Alanyl-D-alanine + Two linked disacharide pentapeptide and tripeptide murein units (uncrosslinked, middle of chain) | periplasm | 3.4.17.13 | k141_142_379 or k141_142_67 or k141_194_127 or k141_194_15 or k141_65_18 | -
Murein D,D-carboxypeptidase (murein5p3p) (periplasm) | H2O + Two linked disacharide pentapeptide and tripeptide murein units (uncrosslinked, middle of chain) → D-Alanine + Two linked disacharide tetrapeptide and tripeptide murein units (uncrosslinked, middle of chain) | periplasm | 3.4.16.4 | k141_115_158 or k141_120_70 or k141_194_40 or k141_198_165 or k141_199_119 or k141_25_21 | -
Murein polymerizing transglycosylase 2 (three linked units) | Two linked disacharide pentapeptide murein units (uncrosslinked, middle of chain) [periplasm] + Undecaprenyl-diphospho-N-acetylmuramoyl-(N-acetylglucosamine)-L-ala-D-glu-meso-2,6-diaminopimeloyl-D-ala-D-ala [cytosol] → H+ [cytosol] + Three linked disacharide pentapeptide murein units (uncrosslinked, middle of chain) [periplasm] + Undecaprenyl diphosphate [cytosol] | several | - | k141_196_173 or k141_1_71 or k141_57_161 or (k141_149_17 and k141_196_173) or (k141_149_17 and k141_1_71) or (k141_149_17 and k141_57_161) or (k141_149_17 and k141_196_115 and k141_196_173) or (k141_149_17 and k141_196_115 and k141_198_191) or (k141_149_17 and k141_196_115 and k141_1_71) or (k141_149_17 and k141_196_115 and k141_57_161) | -
Murein crosslinking transpeptidase 1A:(A2pm->D-ala) (periplasm) | Three linked disacharide pentapeptide murein units (uncrosslinked, middle of chain) → 2 D-Alanine + Three disacharide linked murein units (pentapeptide crosslinked tetrapeptide (A2pm->D-ala) tetrapeptide corsslinked tetrapeptide (A2pm->D-ala)) (middle of chain) | periplasm | - | k141_115_155 or k141_196_110 or k141_196_173 or k141_57_161 or (k141_115_155 and k141_196_110 and k141_196_173) or (k141_115_155 and k141_196_110 and k141_57_161) | -
Murein D,D-carboxypeptidase (murein5px4px4p) (periplasm) | H2O + Three disacharide linked murein units (pentapeptide crosslinked tetrapeptide (A2pm->D-ala) tetrapeptide corsslinked tetrapeptide (A2pm->D-ala)) (middle of chain) → D-Alanine + Three disacharide linked murein units (tetrapeptide crosslinked tetrapeptide (A2pm->D-ala) & tetrapeptide corsslinked tetrapeptide (A2pm->D-ala)) (middle of chain) | periplasm | 3.4.16.4 | k141_115_158 or k141_120_70 or k141_194_40 or k141_198_165 or k141_199_119 or k141_25_21 | -

Subsystem: Murein Biosynthesis